One subsystem of SGB_010 (petemeng/metagenomics-best-practices), a genome-scale metabolic model of an organism or community that the file does not name: 15 reactions and 2 genes.

reaction | equation | compartment | EC | gene rule | PMID
Adenosine:phosphate alpha-D-ribosyltransferase | Phosphate + Adenosine ⇌ Adenine + Ribose 1-phosphate | cytosol | 2.4.2.1 | SGB_010__k141_11381_2 | -
AMP:diphosphate phospho-D-ribosyltransferase | PRPP + Adenine → PPi + H+ + AMP | cytosol | 2.4.2.8 | - | -
Deoxyadenosine:orthophosphate ribosyltransferase | Phosphate + Deoxyadenosine ⇌ Adenine + deoxyribose-1-phosphate | cytosol | 2.4.2.1 | SGB_010__k141_11381_2 | -
Deoxyguanosine:orthophosphate ribosyltransferase | Phosphate + Deoxyguanosine ⇌ Guanine + deoxyribose-1-phosphate | cytosol | 2.4.2.2, 2.4.2.4 | SGB_010__k141_11381_2 or SGB_010__k141_4887_75 | -
GMP:diphosphate 5-phospho-alpha-D-ribosyltransferase | PRPP + Guanine → PPi + H+ + GMP | cytosol | 2.4.2.8 | - | -
guanosine:phosphate alpha-D-ribosyltransferase | Phosphate + Guanosine ⇌ Ribose 1-phosphate + Guanine | cytosol | 2.4.2.1 | SGB_010__k141_11381_2 | -
inosine:phosphate alpha-D-ribosyltransferase | Phosphate + Inosine ⇌ Ribose 1-phosphate + HYXN | cytosol | 2.4.2.1 | SGB_010__k141_11381_2 | -
Deoxyinosine:orthophosphate ribosyltransferase | Phosphate + Deoxyinosine ⇌ HYXN + deoxyribose-1-phosphate | cytosol | 2.4.2.2, 2.4.2.4 | SGB_010__k141_11381_2 or SGB_010__k141_4887_75 | -
deoxyuridine:orthophosphate 2-deoxy-D-ribosyltransferase | Phosphate + Deoxyuridine ⇌ Uracil + deoxyribose-1-phosphate | cytosol | 2.4.2.2, 2.4.2.4 | SGB_010__k141_11381_2 or SGB_010__k141_4887_75 | -
purine-nucleoside:phosphate ribosyltransferase | Phosphate + Nebularine ⇌ Ribose 1-phosphate + Purine | cytosol | 2.4.2.1 | SGB_010__k141_11381_2 | -
N-Ribosylnicotinamide:orthophosphate ribosyltransferase | Phosphate + N-Ribosylnicotinamide → H+ + Ribose 1-phosphate + Nicotinamide | cytosol | 2.4.2.1 | SGB_010__k141_11381_2 | -
Nicotinate D-ribonucleoside:orthophosphate ribosyltransferase | Phosphate + Nicotinate D-ribonucleoside → H+ + Ribose 1-phosphate + Niacin | cytosol | 2.4.2.1 | SGB_010__k141_11381_2 | -
Xanthosine:orthophosphate ribosyltransferase | Phosphate + Xanthosine → Ribose 1-phosphate + XAN | cytosol | 2.4.2.1 | SGB_010__k141_11381_2 | -
1-(5'-Phosphoribosyl)-5-amino-4-imidazolecarboxamide:pyrophosphate phosphoribosyltransferase | PRPP + 5-Amino-4-imidazolecarboxyamide → PPi + H+ + AICAR | cytosol | 2.4.2.7 | - | -
adenine phosphoribosyltransferase | PPi + H+ + AICAR ⇌ PRPP + C04051 | cytosol | 2.4.2.7 | - | -

Genes: SGB_010__k141_11381_2, SGB_010__k141_4887_75

Subsystem: adenine and adenosine salvage I